Cardiolipin synthase (gene CRLS1, UniProt Q9UJA2, HMDBP03379, locus 20p13-p12.3); also called CLS, Protein GCD10 homolog (part 33 of 79)

Organism: Homo sapiens

Pathways:
Cardiolipin Biosynthesis CL(a-13:0/i-22:0/i-13:0/a-13:0) (SMP48604); Cardiolipin Biosynthesis CL(a-13:0/i-22:0/i-13:0/a-15:0) (SMP48605); Cardiolipin Biosynthesis CL(a-13:0/i-22:0/i-13:0/a-17:0) (SMP48606); Cardiolipin Biosynthesis CL(a-13:0/i-22:0/i-13:0/a-21:0) (SMP48607); Cardiolipin Biosynthesis CL(a-13:0/i-22:0/i-13:0/a-25:0) (SMP48608); Cardiolipin Biosynthesis CL(a-13:0/i-22:0/i-13:0/i-12:0) (SMP48609); Cardiolipin Biosynthesis CL(a-13:0/i-22:0/i-13:0/i-13:0) (SMP48610); Cardiolipin Biosynthesis CL(a-13:0/i-22:0/i-13:0/i-14:0) (SMP48611); Cardiolipin Biosynthesis CL(a-13:0/i-22:0/i-13:0/i-15:0) (SMP48612); Cardiolipin Biosynthesis CL(a-13:0/i-22:0/i-13:0/i-16:0) (SMP48613); Cardiolipin Biosynthesis CL(a-13:0/i-22:0/i-13:0/i-17:0) (SMP48614); Cardiolipin Biosynthesis CL(a-13:0/i-22:0/i-13:0/i-18:0) (SMP48615); Cardiolipin Biosynthesis CL(a-13:0/i-22:0/i-13:0/i-19:0) (SMP48616); Cardiolipin Biosynthesis CL(a-13:0/i-22:0/i-13:0/i-20:0) (SMP48617); Cardiolipin Biosynthesis CL(a-13:0/i-22:0/i-13:0/i-21:0) (SMP48618); Cardiolipin Biosynthesis CL(a-13:0/i-22:0/i-13:0/i-22:0) (SMP48619); Cardiolipin Biosynthesis CL(a-13:0/i-22:0/i-13:0/i-24:0) (SMP48620); Cardiolipin Biosynthesis CL(a-13:0/i-22:0/i-14:0/18:2(9Z,11Z)) (SMP48621); Cardiolipin Biosynthesis CL(a-13:0/i-22:0/i-14:0/a-13:0) (SMP48622); Cardiolipin Biosynthesis CL(a-13:0/i-22:0/i-14:0/a-15:0) (SMP48623); Cardiolipin Biosynthesis CL(a-13:0/i-22:0/i-14:0/a-17:0) (SMP48624); Cardiolipin Biosynthesis CL(a-13:0/i-22:0/i-14:0/a-21:0) (SMP48625); Cardiolipin Biosynthesis CL(a-13:0/i-22:0/i-14:0/a-25:0) (SMP48626); Cardiolipin Biosynthesis CL(a-13:0/i-22:0/i-14:0/i-12:0) (SMP48627); Cardiolipin Biosynthesis CL(a-13:0/i-22:0/i-14:0/i-13:0) (SMP48628); Cardiolipin Biosynthesis CL(a-13:0/i-22:0/i-14:0/i-14:0) (SMP48629); Cardiolipin Biosynthesis CL(a-13:0/i-22:0/i-14:0/i-15:0) (SMP48630); Cardiolipin Biosynthesis CL(a-13:0/i-22:0/i-14:0/i-16:0) (SMP48631); Cardiolipin Biosynthesis CL(a-13:0/i-22:0/i-14:0/i-17:0) (SMP48632); Cardiolipin Biosynthesis CL(a-13:0/i-22:0/i-14:0/i-18:0) (SMP48633); Cardiolipin Biosynthesis CL(a-13:0/i-22:0/i-14:0/i-19:0) (SMP48634); Cardiolipin Biosynthesis CL(a-13:0/i-22:0/i-14:0/i-20:0) (SMP48635); Cardiolipin Biosynthesis CL(a-13:0/i-22:0/i-14:0/i-21:0) (SMP48636); Cardiolipin Biosynthesis CL(a-13:0/i-22:0/i-14:0/i-22:0) (SMP48637); Cardiolipin Biosynthesis CL(a-13:0/i-22:0/i-14:0/i-24:0) (SMP48638); Cardiolipin Biosynthesis CL(a-13:0/i-22:0/i-15:0/18:2(9Z,11Z)) (SMP48639); Cardiolipin Biosynthesis CL(a-13:0/i-22:0/i-15:0/a-13:0) (SMP48640); Cardiolipin Biosynthesis CL(a-13:0/i-22:0/i-15:0/a-15:0) (SMP48641); Cardiolipin Biosynthesis CL(a-13:0/i-22:0/i-15:0/a-17:0) (SMP48642); Cardiolipin Biosynthesis CL(a-13:0/i-22:0/i-15:0/a-21:0) (SMP48643); Cardiolipin Biosynthesis CL(a-13:0/i-22:0/i-15:0/a-25:0) (SMP48644); Cardiolipin Biosynthesis CL(a-13:0/i-22:0/i-15:0/i-12:0) (SMP48645); Cardiolipin Biosynthesis CL(a-13:0/i-22:0/i-15:0/i-13:0) (SMP48646); Cardiolipin Biosynthesis CL(a-13:0/i-22:0/i-15:0/i-14:0) (SMP48647); Cardiolipin Biosynthesis CL(a-13:0/i-22:0/i-15:0/i-15:0) (SMP48648); Cardiolipin Biosynthesis CL(a-13:0/i-22:0/i-15:0/i-16:0) (SMP48649); Cardiolipin Biosynthesis CL(a-13:0/i-22:0/i-15:0/i-17:0) (SMP48650); Cardiolipin Biosynthesis CL(a-13:0/i-22:0/i-15:0/i-18:0) (SMP48651); Cardiolipin Biosynthesis CL(a-13:0/i-22:0/i-15:0/i-19:0) (SMP48652); Cardiolipin Biosynthesis CL(a-13:0/i-22:0/i-15:0/i-20:0) (SMP48653); Cardiolipin Biosynthesis CL(a-13:0/i-22:0/i-15:0/i-21:0) (SMP48654); Cardiolipin Biosynthesis CL(a-13:0/i-22:0/i-15:0/i-22:0) (SMP48655); Cardiolipin Biosynthesis CL(a-13:0/i-22:0/i-15:0/i-24:0) (SMP48656); Cardiolipin Biosynthesis CL(a-13:0/i-22:0/i-16:0/18:2(9Z,11Z)) (SMP48657); Cardiolipin Biosynthesis CL(a-13:0/i-22:0/i-16:0/a-13:0) (SMP48658); Cardiolipin Biosynthesis CL(a-13:0/i-22:0/i-16:0/a-15:0) (SMP48659); Cardiolipin Biosynthesis CL(a-13:0/i-22:0/i-16:0/a-17:0) (SMP48660); Cardiolipin Biosynthesis CL(a-13:0/i-22:0/i-16:0/a-21:0) (SMP48661); Cardiolipin Biosynthesis CL(a-13:0/i-22:0/i-16:0/a-25:0) (SMP48662); Cardiolipin Biosynthesis CL(a-13:0/i-22:0/i-16:0/i-12:0) (SMP48663); Cardiolipin Biosynthesis CL(a-13:0/i-22:0/i-16:0/i-13:0) (SMP48664); Cardiolipin Biosynthesis CL(a-13:0/i-22:0/i-16:0/i-14:0) (SMP48665); Cardiolipin Biosynthesis CL(a-13:0/i-22:0/i-16:0/i-15:0) (SMP48666); Cardiolipin Biosynthesis CL(a-13:0/i-22:0/i-16:0/i-16:0) (SMP48667); Cardiolipin Biosynthesis CL(a-13:0/i-22:0/i-16:0/i-17:0) (SMP48668); Cardiolipin Biosynthesis CL(a-13:0/i-22:0/i-16:0/i-18:0) (SMP48669); Cardiolipin Biosynthesis CL(a-13:0/i-22:0/i-16:0/i-19:0) (SMP48670); Cardiolipin Biosynthesis CL(a-13:0/i-22:0/i-16:0/i-20:0) (SMP48671); Cardiolipin Biosynthesis CL(a-13:0/i-22:0/i-16:0/i-21:0) (SMP48672); Cardiolipin Biosynthesis CL(a-13:0/i-22:0/i-16:0/i-22:0) (SMP48673); Cardiolipin Biosynthesis CL(a-13:0/i-22:0/i-16:0/i-24:0) (SMP48674); Cardiolipin Biosynthesis CL(a-13:0/i-22:0/i-17:0/18:2(9Z,11Z)) (SMP48675); Cardiolipin Biosynthesis CL(a-13:0/i-22:0/i-17:0/a-13:0) (SMP48676); Cardiolipin Biosynthesis CL(a-13:0/i-22:0/i-17:0/a-15:0) (SMP48677); Cardiolipin Biosynthesis CL(a-13:0/i-22:0/i-17:0/a-17:0) (SMP48678); Cardiolipin Biosynthesis CL(a-13:0/i-22:0/i-17:0/a-21:0) (SMP48679); Cardiolipin Biosynthesis CL(a-13:0/i-22:0/i-17:0/a-25:0) (SMP48680); Cardiolipin Biosynthesis CL(a-13:0/i-22:0/i-17:0/i-12:0) (SMP48681); Cardiolipin Biosynthesis CL(a-13:0/i-22:0/i-17:0/i-13:0) (SMP48682); Cardiolipin Biosynthesis CL(a-13:0/i-22:0/i-17:0/i-14:0) (SMP48683); Cardiolipin Biosynthesis CL(a-13:0/i-22:0/i-17:0/i-15:0) (SMP48684); Cardiolipin Biosynthesis CL(a-13:0/i-22:0/i-17:0/i-16:0) (SMP48685); Cardiolipin Biosynthesis CL(a-13:0/i-22:0/i-17:0/i-17:0) (SMP48686); Cardiolipin Biosynthesis CL(a-13:0/i-22:0/i-17:0/i-18:0) (SMP48687); Cardiolipin Biosynthesis CL(a-13:0/i-22:0/i-17:0/i-19:0) (SMP48688); Cardiolipin Biosynthesis CL(a-13:0/i-22:0/i-17:0/i-20:0) (SMP48689); Cardiolipin Biosynthesis CL(a-13:0/i-22:0/i-17:0/i-21:0) (SMP48690); Cardiolipin Biosynthesis CL(a-13:0/i-22:0/i-17:0/i-22:0) (SMP48691); Cardiolipin Biosynthesis CL(a-13:0/i-22:0/i-17:0/i-24:0) (SMP48692); Cardiolipin Biosynthesis CL(a-13:0/i-22:0/i-18:0/18:2(9Z,11Z)) (SMP48693); Cardiolipin Biosynthesis CL(a-13:0/i-22:0/i-18:0/a-13:0) (SMP48694); Cardiolipin Biosynthesis CL(a-13:0/i-22:0/i-18:0/a-15:0) (SMP48695); Cardiolipin Biosynthesis CL(a-13:0/i-22:0/i-18:0/a-17:0) (SMP48696); Cardiolipin Biosynthesis CL(a-13:0/i-22:0/i-18:0/a-21:0) (SMP48697); Cardiolipin Biosynthesis CL(a-13:0/i-22:0/i-18:0/a-25:0) (SMP48698); Cardiolipin Biosynthesis CL(a-13:0/i-22:0/i-18:0/i-12:0) (SMP48699); Cardiolipin Biosynthesis CL(a-13:0/i-22:0/i-18:0/i-13:0) (SMP48700); Cardiolipin Biosynthesis CL(a-13:0/i-22:0/i-18:0/i-14:0) (SMP48701); Cardiolipin Biosynthesis CL(a-13:0/i-22:0/i-18:0/i-15:0) (SMP48702); Cardiolipin Biosynthesis CL(a-13:0/i-22:0/i-18:0/i-16:0) (SMP48703); Cardiolipin Biosynthesis CL(a-13:0/i-22:0/i-18:0/i-17:0) (SMP48704); Cardiolipin Biosynthesis CL(a-13:0/i-22:0/i-18:0/i-18:0) (SMP48705); Cardiolipin Biosynthesis CL(a-13:0/i-22:0/i-18:0/i-19:0) (SMP48706); Cardiolipin Biosynthesis CL(a-13:0/i-22:0/i-18:0/i-20:0) (SMP48707); Cardiolipin Biosynthesis CL(a-13:0/i-22:0/i-18:0/i-21:0) (SMP48708); Cardiolipin Biosynthesis CL(a-13:0/i-22:0/i-18:0/i-22:0) (SMP48709); Cardiolipin Biosynthesis CL(a-13:0/i-22:0/i-18:0/i-24:0) (SMP48710); Cardiolipin Biosynthesis CL(a-13:0/i-22:0/i-19:0/a-13:0) (SMP48711); Cardiolipin Biosynthesis CL(a-13:0/i-22:0/i-19:0/a-15:0) (SMP48712); Cardiolipin Biosynthesis CL(a-13:0/i-22:0/i-19:0/a-17:0) (SMP48713); Cardiolipin Biosynthesis CL(a-13:0/i-22:0/i-19:0/a-21:0) (SMP48714); Cardiolipin Biosynthesis CL(a-13:0/i-22:0/i-19:0/a-25:0) (SMP48715); Cardiolipin Biosynthesis CL(a-13:0/i-22:0/i-19:0/i-12:0) (SMP48716); Cardiolipin Biosynthesis CL(a-13:0/i-22:0/i-19:0/i-13:0) (SMP48717); Cardiolipin Biosynthesis CL(a-13:0/i-22:0/i-19:0/i-14:0) (SMP48718); Cardiolipin Biosynthesis CL(a-13:0/i-22:0/i-19:0/i-15:0) (SMP48719); Cardiolipin Biosynthesis CL(a-13:0/i-22:0/i-19:0/i-16:0) (SMP48720); Cardiolipin Biosynthesis CL(a-13:0/i-22:0/i-19:0/i-17:0) (SMP48721); Cardiolipin Biosynthesis CL(a-13:0/i-22:0/i-19:0/i-18:0) (SMP48722); Cardiolipin Biosynthesis CL(a-13:0/i-22:0/i-19:0/i-19:0) (SMP48723); Cardiolipin Biosynthesis CL(a-13:0/i-22:0/i-19:0/i-20:0) (SMP48724); Cardiolipin Biosynthesis CL(a-13:0/i-22:0/i-19:0/i-21:0) (SMP48725); Cardiolipin Biosynthesis CL(a-13:0/i-22:0/i-19:0/i-22:0) (SMP48726); Cardiolipin Biosynthesis CL(a-13:0/i-22:0/i-19:0/i-24:0) (SMP48727); Cardiolipin Biosynthesis CL(a-13:0/i-22:0/i-20:0/18:2(9Z,11Z)) (SMP48728); Cardiolipin Biosynthesis CL(a-13:0/i-22:0/i-20:0/a-13:0) (SMP48729); Cardiolipin Biosynthesis CL(a-13:0/i-22:0/i-20:0/a-15:0) (SMP48730); Cardiolipin Biosynthesis CL(a-13:0/i-22:0/i-20:0/a-17:0) (SMP48731); Cardiolipin Biosynthesis CL(a-13:0/i-22:0/i-20:0/a-21:0) (SMP48732); Cardiolipin Biosynthesis CL(a-13:0/i-22:0/i-20:0/a-25:0) (SMP48733); Cardiolipin Biosynthesis CL(a-13:0/i-22:0/i-20:0/i-12:0) (SMP48734); Cardiolipin Biosynthesis CL(a-13:0/i-22:0/i-20:0/i-13:0) (SMP48735); Cardiolipin Biosynthesis CL(a-13:0/i-22:0/i-20:0/i-14:0) (SMP48736); Cardiolipin Biosynthesis CL(a-13:0/i-22:0/i-20:0/i-15:0) (SMP48737); Cardiolipin Biosynthesis CL(a-13:0/i-22:0/i-20:0/i-16:0) (SMP48738); Cardiolipin Biosynthesis CL(a-13:0/i-22:0/i-20:0/i-17:0) (SMP48739); Cardiolipin Biosynthesis CL(a-13:0/i-22:0/i-20:0/i-18:0) (SMP48740); Cardiolipin Biosynthesis CL(a-13:0/i-22:0/i-20:0/i-19:0) (SMP48741); Cardiolipin Biosynthesis CL(a-13:0/i-22:0/i-20:0/i-20:0) (SMP48742); Cardiolipin Biosynthesis CL(a-13:0/i-22:0/i-20:0/i-21:0) (SMP48743); Cardiolipin Biosynthesis CL(a-13:0/i-22:0/i-20:0/i-22:0) (SMP48744); Cardiolipin Biosynthesis CL(a-13:0/i-22:0/i-20:0/i-24:0) (SMP48745); Cardiolipin Biosynthesis CL(a-13:0/i-22:0/i-21:0/18:2(9Z,11Z)) (SMP48746); Cardiolipin Biosynthesis CL(a-13:0/i-22:0/i-21:0/a-13:0) (SMP48747); Cardiolipin Biosynthesis CL(a-13:0/i-22:0/i-21:0/a-15:0) (SMP48748); Cardiolipin Biosynthesis CL(a-13:0/i-22:0/i-21:0/a-17:0) (SMP48749); Cardiolipin Biosynthesis CL(a-13:0/i-22:0/i-21:0/a-21:0) (SMP48750); Cardiolipin Biosynthesis CL(a-13:0/i-22:0/i-21:0/a-25:0) (SMP48751); Cardiolipin Biosynthesis CL(a-13:0/i-22:0/i-21:0/i-12:0) (SMP48752); Cardiolipin Biosynthesis CL(a-13:0/i-22:0/i-21:0/i-13:0) (SMP48753); Cardiolipin Biosynthesis CL(a-13:0/i-22:0/i-21:0/i-14:0) (SMP48754); Cardiolipin Biosynthesis CL(a-13:0/i-22:0/i-21:0/i-15:0) (SMP48755); Cardiolipin Biosynthesis CL(a-13:0/i-22:0/i-21:0/i-16:0) (SMP48756); Cardiolipin Biosynthesis CL(a-13:0/i-22:0/i-21:0/i-17:0) (SMP48757); Cardiolipin Biosynthesis CL(a-13:0/i-22:0/i-21:0/i-18:0) (SMP48758); Cardiolipin Biosynthesis CL(a-13:0/i-22:0/i-21:0/i-19:0) (SMP48759); Cardiolipin Biosynthesis CL(a-13:0/i-22:0/i-21:0/i-20:0) (SMP48760); Cardiolipin Biosynthesis CL(a-13:0/i-22:0/i-21:0/i-21:0) (SMP48761); Cardiolipin Biosynthesis CL(a-13:0/i-22:0/i-21:0/i-22:0) (SMP48762); Cardiolipin Biosynthesis CL(a-13:0/i-22:0/i-21:0/i-24:0) (SMP48763); Cardiolipin Biosynthesis CL(a-13:0/i-22:0/i-22:0/18:2(9Z,11Z)) (SMP48764); Cardiolipin Biosynthesis CL(a-13:0/i-22:0/i-22:0/a-13:0) (SMP48765); Cardiolipin Biosynthesis CL(a-13:0/i-22:0/i-22:0/a-15:0) (SMP48766); Cardiolipin Biosynthesis CL(a-13:0/i-22:0/i-22:0/a-17:0) (SMP48767); Cardiolipin Biosynthesis CL(a-13:0/i-22:0/i-22:0/a-21:0) (SMP48768); Cardiolipin Biosynthesis CL(a-13:0/i-22:0/i-22:0/a-25:0) (SMP48769); Cardiolipin Biosynthesis CL(a-13:0/i-22:0/i-22:0/i-12:0) (SMP48770); Cardiolipin Biosynthesis CL(a-13:0/i-22:0/i-22:0/i-13:0) (SMP48771); Cardiolipin Biosynthesis CL(a-13:0/i-22:0/i-22:0/i-14:0) (SMP48772); Cardiolipin Biosynthesis CL(a-13:0/i-22:0/i-22:0/i-15:0) (SMP48773); Cardiolipin Biosynthesis CL(a-13:0/i-22:0/i-22:0/i-16:0) (SMP48774); Cardiolipin Biosynthesis CL(a-13:0/i-22:0/i-22:0/i-17:0) (SMP48775); Cardiolipin Biosynthesis CL(a-13:0/i-22:0/i-22:0/i-18:0) (SMP48776); Cardiolipin Biosynthesis CL(a-13:0/i-22:0/i-22:0/i-19:0) (SMP48777); Cardiolipin Biosynthesis CL(a-13:0/i-22:0/i-22:0/i-20:0) (SMP48778); Cardiolipin Biosynthesis CL(a-13:0/i-22:0/i-22:0/i-21:0) (SMP48779); Cardiolipin Biosynthesis CL(a-13:0/i-22:0/i-22:0/i-22:0) (SMP48780); Cardiolipin Biosynthesis CL(a-13:0/i-22:0/i-22:0/i-24:0) (SMP48781); Cardiolipin Biosynthesis CL(a-13:0/i-22:0/i-24:0/18:2(9Z,11Z)) (SMP48782); Cardiolipin Biosynthesis CL(a-13:0/i-22:0/i-24:0/a-13:0) (SMP48783); Cardiolipin Biosynthesis CL(a-13:0/i-22:0/i-24:0/a-15:0) (SMP48784); Cardiolipin Biosynthesis CL(a-13:0/i-22:0/i-24:0/a-17:0) (SMP48785); Cardiolipin Biosynthesis CL(a-13:0/i-22:0/i-24:0/a-21:0) (SMP48786); Cardiolipin Biosynthesis CL(a-13:0/i-22:0/i-24:0/a-25:0) (SMP48787); Cardiolipin Biosynthesis CL(a-13:0/i-22:0/i-24:0/i-12:0) (SMP48788); Cardiolipin Biosynthesis CL(a-13:0/i-22:0/i-24:0/i-13:0) (SMP48789); Cardiolipin Biosynthesis CL(a-13:0/i-22:0/i-24:0/i-14:0) (SMP48790); Cardiolipin Biosynthesis CL(a-13:0/i-22:0/i-24:0/i-15:0) (SMP48791); Cardiolipin Biosynthesis CL(a-13:0/i-22:0/i-24:0/i-16:0) (SMP48792); Cardiolipin Biosynthesis CL(a-13:0/i-22:0/i-24:0/i-17:0) (SMP48793); Cardiolipin Biosynthesis CL(a-13:0/i-22:0/i-24:0/i-18:0) (SMP48794); Cardiolipin Biosynthesis CL(a-13:0/i-22:0/i-24:0/i-19:0) (SMP48795); Cardiolipin Biosynthesis CL(a-13:0/i-22:0/i-24:0/i-20:0) (SMP48796); Cardiolipin Biosynthesis CL(a-13:0/i-22:0/i-24:0/i-21:0) (SMP48797); Cardiolipin Biosynthesis CL(a-13:0/i-22:0/i-24:0/i-22:0) (SMP48798); Cardiolipin Biosynthesis CL(a-13:0/i-22:0/i-24:0/i-24:0) (SMP48799); Cardiolipin Biosynthesis CL(a-13:0/i-24:0/18:2(9Z,11Z)/18:2(9Z,11Z)) (SMP48800); Cardiolipin Biosynthesis CL(a-13:0/i-24:0/18:2(9Z,11Z)/a-13:0) (SMP48801); Cardiolipin Biosynthesis CL(a-13:0/i-24:0/18:2(9Z,11Z)/a-15:0) (SMP48802); Cardiolipin Biosynthesis CL(a-13:0/i-24:0/18:2(9Z,11Z)/a-17:0) (SMP48803); Cardiolipin Biosynthesis CL(a-13:0/i-24:0/18:2(9Z,11Z)/a-21:0) (SMP48804); Cardiolipin Biosynthesis CL(a-13:0/i-24:0/18:2(9Z,11Z)/a-25:0) (SMP48805); Cardiolipin Biosynthesis CL(a-13:0/i-24:0/18:2(9Z,11Z)/i-12:0) (SMP48806); Cardiolipin Biosynthesis CL(a-13:0/i-24:0/18:2(9Z,11Z)/i-13:0) (SMP48807); Cardiolipin Biosynthesis CL(a-13:0/i-24:0/18:2(9Z,11Z)/i-14:0) (SMP48808); Cardiolipin Biosynthesis CL(a-13:0/i-24:0/18:2(9Z,11Z)/i-15:0) (SMP48809); Cardiolipin Biosynthesis CL(a-13:0/i-24:0/18:2(9Z,11Z)/i-16:0) (SMP48810); Cardiolipin Biosynthesis CL(a-13:0/i-24:0/18:2(9Z,11Z)/i-17:0) (SMP48811); Cardiolipin Biosynthesis CL(a-13:0/i-24:0/18:2(9Z,11Z)/i-18:0) (SMP48812); Cardiolipin Biosynthesis CL(a-13:0/i-24:0/18:2(9Z,11Z)/i-19:0) (SMP48813); Cardiolipin Biosynthesis CL(a-13:0/i-24:0/18:2(9Z,11Z)/i-20:0) (SMP48814); Cardiolipin Biosynthesis CL(a-13:0/i-24:0/18:2(9Z,11Z)/i-21:0) (SMP48815); Cardiolipin Biosynthesis CL(a-13:0/i-24:0/18:2(9Z,11Z)/i-22:0) (SMP48816); Cardiolipin Biosynthesis CL(a-13:0/i-24:0/18:2(9Z,11Z)/i-24:0) (SMP48817); Cardiolipin Biosynthesis CL(a-13:0/i-24:0/a-13:0/18:2(9Z,11Z)) (SMP48818); Cardiolipin Biosynthesis CL(a-13:0/i-24:0/a-13:0/a-13:0) (SMP48819); Cardiolipin Biosynthesis CL(a-13:0/i-24:0/a-13:0/a-15:0) (SMP48820); Cardiolipin Biosynthesis CL(a-13:0/i-24:0/a-13:0/a-17:0) (SMP48821); Cardiolipin Biosynthesis CL(a-13:0/i-24:0/a-13:0/a-21:0) (SMP48822); Cardiolipin Biosynthesis CL(a-13:0/i-24:0/a-13:0/a-25:0) (SMP48823); Cardiolipin Biosynthesis CL(a-13:0/i-24:0/a-13:0/i-12:0) (SMP48824); Cardiolipin Biosynthesis CL(a-13:0/i-24:0/a-13:0/i-13:0) (SMP48825); Cardiolipin Biosynthesis CL(a-13:0/i-24:0/a-13:0/i-14:0) (SMP48826); Cardiolipin Biosynthesis CL(a-13:0/i-24:0/a-13:0/i-15:0) (SMP48827); Cardiolipin Biosynthesis CL(a-13:0/i-24:0/a-13:0/i-16:0) (SMP48828); Cardiolipin Biosynthesis CL(a-13:0/i-24:0/a-13:0/i-17:0) (SMP48829); Cardiolipin Biosynthesis CL(a-13:0/i-24:0/a-13:0/i-18:0) (SMP48830); Cardiolipin Biosynthesis CL(a-13:0/i-24:0/a-13:0/i-19:0) (SMP48831); Cardiolipin Biosynthesis CL(a-13:0/i-24:0/a-13:0/i-20:0) (SMP48832); Cardiolipin Biosynthesis CL(a-13:0/i-24:0/a-13:0/i-21:0) (SMP48833); Cardiolipin Biosynthesis CL(a-13:0/i-24:0/a-13:0/i-22:0) (SMP48834); Cardiolipin Biosynthesis CL(a-13:0/i-24:0/a-13:0/i-24:0) (SMP48835); Cardiolipin Biosynthesis CL(a-13:0/i-24:0/a-15:0/18:2(9Z,11Z)) (SMP48836); Cardiolipin Biosynthesis CL(a-13:0/i-24:0/a-15:0/a-13:0) (SMP48837); Cardiolipin Biosynthesis CL(a-13:0/i-24:0/a-15:0/a-15:0) (SMP48838); Cardiolipin Biosynthesis CL(a-13:0/i-24:0/a-15:0/a-17:0) (SMP48839); Cardiolipin Biosynthesis CL(a-13:0/i-24:0/a-15:0/a-21:0) (SMP48840); Cardiolipin Biosynthesis CL(a-13:0/i-24:0/a-15:0/a-25:0) (SMP48841); Cardiolipin Biosynthesis CL(a-13:0/i-24:0/a-15:0/i-12:0) (SMP48842); Cardiolipin Biosynthesis CL(a-13:0/i-24:0/a-15:0/i-13:0) (SMP48843); Cardiolipin Biosynthesis CL(a-13:0/i-24:0/a-15:0/i-14:0) (SMP48844); Cardiolipin Biosynthesis CL(a-13:0/i-24:0/a-15:0/i-15:0) (SMP48845); Cardiolipin Biosynthesis CL(a-13:0/i-24:0/a-15:0/i-16:0) (SMP48846); Cardiolipin Biosynthesis CL(a-13:0/i-24:0/a-15:0/i-17:0) (SMP48847); Cardiolipin Biosynthesis CL(a-13:0/i-24:0/a-15:0/i-18:0) (SMP48848); Cardiolipin Biosynthesis CL(a-13:0/i-24:0/a-15:0/i-19:0) (SMP48849); Cardiolipin Biosynthesis CL(a-13:0/i-24:0/a-15:0/i-20:0) (SMP48850); Cardiolipin Biosynthesis CL(a-13:0/i-24:0/a-15:0/i-21:0) (SMP48851); Cardiolipin Biosynthesis CL(a-13:0/i-24:0/a-15:0/i-22:0) (SMP48852); Cardiolipin Biosynthesis CL(a-13:0/i-24:0/a-15:0/i-24:0) (SMP48853); Cardiolipin Biosynthesis CL(a-13:0/i-24:0/a-17:0/18:2(9Z,11Z)) (SMP48854); Cardiolipin Biosynthesis CL(a-13:0/i-24:0/a-17:0/a-13:0) (SMP48855); Cardiolipin Biosynthesis CL(a-13:0/i-24:0/a-17:0/a-15:0) (SMP48856); Cardiolipin Biosynthesis CL(a-13:0/i-24:0/a-17:0/a-17:0) (SMP48857); Cardiolipin Biosynthesis CL(a-13:0/i-24:0/a-17:0/a-21:0) (SMP48858); Cardiolipin Biosynthesis CL(a-13:0/i-24:0/a-17:0/a-25:0) (SMP48859); Cardiolipin Biosynthesis CL(a-13:0/i-24:0/a-17:0/i-12:0) (SMP48860); Cardiolipin Biosynthesis CL(a-13:0/i-24:0/a-17:0/i-13:0) (SMP48861); Cardiolipin Biosynthesis CL(a-13:0/i-24:0/a-17:0/i-14:0) (SMP48862); Cardiolipin Biosynthesis CL(a-13:0/i-24:0/a-17:0/i-15:0) (SMP48863); Cardiolipin Biosynthesis CL(a-13:0/i-24:0/a-17:0/i-16:0) (SMP48864); Cardiolipin Biosynthesis CL(a-13:0/i-24:0/a-17:0/i-17:0) (SMP48865); Cardiolipin Biosynthesis CL(a-13:0/i-24:0/a-17:0/i-18:0) (SMP48866); Cardiolipin Biosynthesis CL(a-13:0/i-24:0/a-17:0/i-19:0) (SMP48867); Cardiolipin Biosynthesis CL(a-13:0/i-24:0/a-17:0/i-20:0) (SMP48868); Cardiolipin Biosynthesis CL(a-13:0/i-24:0/a-17:0/i-21:0) (SMP48869); Cardiolipin Biosynthesis CL(a-13:0/i-24:0/a-17:0/i-24:0) (SMP48870); Cardiolipin Biosynthesis CL(a-13:0/i-24:0/a-21:0/18:2(9Z,11Z)) (SMP48871); Cardiolipin Biosynthesis CL(a-13:0/i-24:0/a-21:0/a-13:0) (SMP48872); Cardiolipin Biosynthesis CL(a-13:0/i-24:0/a-21:0/a-15:0) (SMP48873); Cardiolipin Biosynthesis CL(a-13:0/i-24:0/a-21:0/a-17:0) (SMP48874); Cardiolipin Biosynthesis CL(a-13:0/i-24:0/a-21:0/a-21:0) (SMP48875); Cardiolipin Biosynthesis CL(a-13:0/i-24:0/a-21:0/a-25:0) (SMP48876); Cardiolipin Biosynthesis CL(a-13:0/i-24:0/a-21:0/i-12:0) (SMP48877); Cardiolipin Biosynthesis CL(a-13:0/i-24:0/a-21:0/i-13:0) (SMP48878); Cardiolipin Biosynthesis CL(a-13:0/i-24:0/a-21:0/i-14:0) (SMP48879); Cardiolipin Biosynthesis CL(a-13:0/i-24:0/a-21:0/i-15:0) (SMP48880); Cardiolipin Biosynthesis CL(a-13:0/i-24:0/a-21:0/i-16:0) (SMP48881); Cardiolipin Biosynthesis CL(a-13:0/i-24:0/a-21:0/i-17:0) (SMP48882); Cardiolipin Biosynthesis CL(a-13:0/i-24:0/a-21:0/i-18:0) (SMP48883); Cardiolipin Biosynthesis CL(a-13:0/i-24:0/a-21:0/i-19:0) (SMP48884); Cardiolipin Biosynthesis CL(a-13:0/i-24:0/a-21:0/i-20:0) (SMP48885); Cardiolipin Biosynthesis CL(a-13:0/i-24:0/a-21:0/i-21:0) (SMP48886); Cardiolipin Biosynthesis CL(a-13:0/i-24:0/a-21:0/i-22:0) (SMP48887); Cardiolipin Biosynthesis CL(a-13:0/i-24:0/a-21:0/i-24:0) (SMP48888); Cardiolipin Biosynthesis CL(a-13:0/i-24:0/a-25:0/18:2(9Z,11Z)) (SMP48889); Cardiolipin Biosynthesis CL(a-13:0/i-24:0/a-25:0/a-13:0) (SMP48890); Cardiolipin Biosynthesis CL(a-13:0/i-24:0/a-25:0/a-15:0) (SMP48891); Cardiolipin Biosynthesis CL(a-13:0/i-24:0/a-25:0/a-17:0) (SMP48892); Cardiolipin Biosynthesis CL(a-13:0/i-24:0/a-25:0/a-21:0) (SMP48893); Cardiolipin Biosynthesis CL(a-13:0/i-24:0/a-25:0/a-25:0) (SMP48894); Cardiolipin Biosynthesis CL(a-13:0/i-24:0/a-25:0/i-12:0) (SMP48895); Cardiolipin Biosynthesis CL(a-13:0/i-24:0/a-25:0/i-13:0) (SMP48896); Cardiolipin Biosynthesis CL(a-13:0/i-24:0/a-25:0/i-14:0) (SMP48897); Cardiolipin Biosynthesis CL(a-13:0/i-24:0/a-25:0/i-15:0) (SMP48898); Cardiolipin Biosynthesis CL(a-13:0/i-24:0/a-25:0/i-16:0) (SMP48899); Cardiolipin Biosynthesis CL(a-13:0/i-24:0/a-25:0/i-17:0) (SMP48900); Cardiolipin Biosynthesis CL(a-13:0/i-24:0/a-25:0/i-18:0) (SMP48901); Cardiolipin Biosynthesis CL(a-13:0/i-24:0/a-25:0/i-19:0) (SMP48902); Cardiolipin Biosynthesis CL(a-13:0/i-24:0/a-25:0/i-20:0) (SMP48903); Cardiolipin Biosynthesis CL(a-13:0/i-24:0/a-25:0/i-21:0) (SMP48904); Cardiolipin Biosynthesis CL(a-13:0/i-24:0/a-25:0/i-22:0) (SMP48905); Cardiolipin Biosynthesis CL(a-13:0/i-24:0/a-25:0/i-24:0) (SMP48906); Cardiolipin Biosynthesis CL(a-13:0/i-24:0/i-12:0/18:2(9Z,11Z)) (SMP48907); Cardiolipin Biosynthesis CL(a-13:0/i-24:0/i-12:0/a-13:0) (SMP48908); Cardiolipin Biosynthesis CL(a-13:0/i-24:0/i-12:0/a-15:0) (SMP48909); Cardiolipin Biosynthesis CL(a-13:0/i-24:0/i-12:0/a-17:0) (SMP48910); Cardiolipin Biosynthesis CL(a-13:0/i-24:0/i-12:0/a-21:0) (SMP48911); Cardiolipin Biosynthesis CL(a-13:0/i-24:0/i-12:0/a-25:0) (SMP48912); Cardiolipin Biosynthesis CL(a-13:0/i-24:0/i-12:0/i-12:0) (SMP48913); Cardiolipin Biosynthesis CL(a-13:0/i-24:0/i-12:0/i-13:0) (SMP48914); Cardiolipin Biosynthesis CL(a-13:0/i-24:0/i-12:0/i-14:0) (SMP48915); Cardiolipin Biosynthesis CL(a-13:0/i-24:0/i-12:0/i-15:0) (SMP48916); Cardiolipin Biosynthesis CL(a-13:0/i-24:0/i-12:0/i-16:0) (SMP48917); Cardiolipin Biosynthesis CL(a-13:0/i-24:0/i-12:0/i-17:0) (SMP48918); Cardiolipin Biosynthesis CL(a-13:0/i-24:0/i-12:0/i-18:0) (SMP48919); Cardiolipin Biosynthesis CL(a-13:0/i-24:0/i-12:0/i-19:0) (SMP48920); Cardiolipin Biosynthesis CL(a-13:0/i-24:0/i-12:0/i-20:0) (SMP48921); Cardiolipin Biosynthesis CL(a-13:0/i-24:0/i-12:0/i-21:0) (SMP48922); Cardiolipin Biosynthesis CL(a-13:0/i-24:0/i-12:0/i-22:0) (SMP48923)